SRR9220721.asm1 (Gibbons-Lab/2021_microbiome_course_data): ATP-driven transport
Organism: an organism or community that the file does not name
13 reactions and 17 genes.
The model file names no subsystems; reactions are grouped by the subsystem or pathway that their identifiers have in BiGG, VMH, KEGG or MetaCyc, so a group may be only a fragment of its pathway.

1. L-arginine transport via ABC system (ARGabc), EC 3.6.3.21
   L-Arginine [extracellular space] + ATP [cytosol] + H2O [cytosol] -> ADP [cytosol] + L-Arginine [cytosol] + H+ [cytosol] + Phosphate [cytosol]
   Genes: k141_149_86 or k141_149_87 or k141_190_118 or k141_40_94 or (k141_40_93 and k141_40_94) or (k141_149_86 and k141_40_92 and k141_40_94)

2. L-asparagine transport via ABC system (ASNabc)
   L-Asparagine [extracellular space] + ATP [cytosol] + H2O [cytosol] -> ADP [cytosol] + L-Asparagine [cytosol] + H+ [cytosol] + Phosphate [cytosol]
   Genes: k141_149_86 or k141_149_87 or k141_190_118 or k141_40_94

3. Glycine transport via ABC system (GLYabc)
   ATP [cytosol] + Glycine [extracellular space] + H2O [cytosol] -> ADP [cytosol] + Glycine [cytosol] + H+ [cytosol] + Phosphate [cytosol]
   Genes: k141_149_86 or k141_149_87 or k141_190_118 or k141_40_94

4. L-lysine transport via ABC system (LYSabc), EC 3.6.3.21
   ATP [cytosol] + H2O [cytosol] + L-Lysine [extracellular space] -> ADP [cytosol] + H+ [cytosol] + L-Lysine [cytosol] + Phosphate [cytosol]
   Genes: k141_149_86 or k141_149_87 or k141_190_118 or k141_40_94

5. NAabc
   ATP [cytosol] + H2O [cytosol] + Sodium [extracellular space] -> ADP [cytosol] + H+ [cytosol] + Sodium [cytosol] + Phosphate [cytosol]
   Genes: k141_38_12

6. NO3abc
   ATP [cytosol] + H2O [cytosol] + Nitrate [extracellular space] -> ADP [cytosol] + H+ [cytosol] + Nitrate [cytosol] + Phosphate [cytosol]
   Genes: k141_120_81 or k141_190_118

7. PHEabc
   ATP [cytosol] + H2O [cytosol] + L-Phenylalanine [extracellular space] -> ADP [cytosol] + H+ [cytosol] + L-Phenylalanine [cytosol] + Phosphate [cytosol]
   Genes: k141_149_86 or k141_149_87 or k141_190_118 or k141_40_94

8. PPATabc
   ATP [cytosol] + H2O [cytosol] + Phosphonate [extracellular space] -> ADP [cytosol] + H+ [cytosol] + Phosphate [cytosol] + Phosphonate [cytosol]
   Genes: k141_195_106 or k141_195_107

9. Raffinose transport via ABC system (import) (RAFFabc)
   ATP [cytosol] + H2O [cytosol] + Raffinose [extracellular space] -> ADP [cytosol] + H+ [cytosol] + Phosphate [cytosol] + Raffinose [cytosol]
   Genes: k141_195_165 and k141_195_166 and k141_195_167

10. L-serine transport via ABC system (SERabc)
   ATP [cytosol] + H2O [cytosol] + L-Serine [extracellular space] -> ADP [cytosol] + H+ [cytosol] + Phosphate [cytosol] + L-Serine [cytosol]
   Genes: k141_149_86 or k141_149_87 or k141_190_118 or k141_40_94

11. L-threonine transport via ABC system (THRabc)
   ATP [cytosol] + H2O [cytosol] + L-Threonine [extracellular space] -> ADP [cytosol] + H+ [cytosol] + Phosphate [cytosol] + L-Threonine [cytosol]
   Genes: k141_149_86 or k141_149_87 or k141_190_118 or k141_40_94 or (k141_43_100 and k141_43_97 and k141_43_98 and k141_43_99)

12. TRPabc
   ATP [cytosol] + H2O [cytosol] + L-Tryptophan [extracellular space] -> ADP [cytosol] + H+ [cytosol] + Phosphate [cytosol] + L-Tryptophan [cytosol]
   Genes: k141_149_86 or k141_149_87 or k141_190_118 or k141_40_94

13. TYRabc
   ATP [cytosol] + H2O [cytosol] + L-Tyrosine [extracellular space] -> ADP [cytosol] + H+ [cytosol] + Phosphate [cytosol] + L-Tyrosine [cytosol]
   Genes: k141_149_86 or k141_149_87 or k141_190_118 or k141_40_94

Genes: k141_149_86, k141_149_87, k141_190_118, k141_40_94, k141_40_93, k141_40_92, k141_38_12, k141_120_81, k141_195_106, k141_195_107, k141_195_165, k141_195_166, k141_195_167, k141_43_100, k141_43_97, k141_43_98, k141_43_99